Transport in Eggerthella sp. CAG:1427 (metagenomic species pangenome msp_1217)
Subsystem of Gut microbiome atlas model msp_1217, a genome-scale metabolic model of Eggerthella sp. CAG:1427 (metagenomic species pangenome msp_1217). It holds 151 reactions.
The model file names no subsystems; reactions are grouped by the subsystem or pathway that their identifiers have in BiGG, VMH, KEGG or MetaCyc, so a group may be only a fragment of its pathway.

- Cl- [boundary] <-> Cl- [cytosol]. t_Cl, no gene assigned.
- Sulfate [boundary] <-> Sulfate [cytosol]. t_Sulfate, no gene assigned.
- Cu2+ [boundary] <-> Cu2+ [cytosol]. t_Cu2+, no gene assigned.
- Mg [boundary] <-> Mg [cytosol]. t_Mg, no gene assigned.
- Ca2+ [boundary] <-> Ca2+ [cytosol]. t_Ca2+, no gene assigned.
- NH3 [boundary] <-> NH3 [cytosol]. t_NH3, no gene assigned.
- H2O [boundary] <-> H2O [cytosol]. t_H2O, no gene assigned.
- Biomass [boundary] <-> Biomass [cytosol]. t_Biomass, no gene assigned.
- Butyrate [boundary] <-> Butyrate [cytosol]. t_Butyrate, no gene assigned.
- D-Lactate [boundary] <-> D-Lactate [cytosol]. t_D-Lactate, no gene assigned.
- Ethanol [boundary] <-> Ethanol [cytosol]. t_Ethanol, no gene assigned.
- Formate [boundary] <-> Formate [cytosol]. t_Formate, no gene assigned.
- H2 [boundary] <-> H2 [cytosol]. t_H2, no gene assigned.
- L-Lactate [boundary] <-> L-Lactate [cytosol]. t_L-Lactate, no gene assigned.
- Nitrite [boundary] <-> Nitrite [cytosol]. t_Nitrite, no gene assigned.
- Phosphate [boundary] <-> Phosphate [cytosol]. t_Phosphate, no gene assigned.
- Propionate [boundary] <-> Propionate [cytosol]. t_Propionate, no gene assigned.
- O2 [boundary] <-> O2 [cytosol]. t_O2, no gene assigned.
- D-Glucose [boundary] <-> D-Glucose [cytosol]. t_D-Glucose, no gene assigned.
- CO2 [boundary] <-> CO2 [cytosol]. t_CO2, no gene assigned.
- Acetate [boundary] <-> Acetate [cytosol]. t_Acetate, no gene assigned.
- Succinate [boundary] <-> Succinate [cytosol]. t_Succinate, no gene assigned.
- (S,S)-2,3-Butanediol [boundary] <-> (S,S)-2,3-Butanediol [cytosol]. t_(S,S)-2,3-Butanediol, no gene assigned.
- BDOH [boundary] <-> BDOH [cytosol]. t_BDOH, no gene assigned.
- H2S [boundary] <-> H2S [cytosol]. t_H2S, no gene assigned.
- Fe2+ [boundary] <-> Fe2+ [cytosol]. t_Fe2, no gene assigned.
- fe3 [boundary] <-> fe3 [cytosol]. t_fe3, no gene assigned.
- Acetaldehyde [boundary] <-> Acetaldehyde [cytosol]. t_Acetaldehyde, no gene assigned.
- Adenosine [boundary] <-> Adenosine [cytosol]. t_Adenosine, no gene assigned.
- AMP [boundary] <-> AMP [cytosol]. t_AMP, no gene assigned.
- Amylotriose [boundary] <-> Amylotriose [cytosol]. t_Amylotriose, no gene assigned.
- BIOT [boundary] <-> BIOT [cytosol]. t_BIOT, no gene assigned.
- Cytidine [boundary] <-> Cytidine [cytosol]. t_Cytidine, no gene assigned.
- Cytosine [boundary] <-> Cytosine [cytosol]. t_Cytosine, no gene assigned.
- D-Alanine [boundary] <-> D-Alanine [cytosol]. t_DAlanine, no gene assigned.
- Deoxyadenosine [boundary] <-> Deoxyadenosine [cytosol]. t_Deoxyadenosine, no gene assigned.
- Deoxyguanosine [boundary] <-> Deoxyguanosine [cytosol]. t_Deoxyguanosine, no gene assigned.
- Deoxyinosine [boundary] <-> Deoxyinosine [cytosol]. t_Deoxyinosine, no gene assigned.
- Deoxyuridine [boundary] <-> Deoxyuridine [cytosol]. t_Deoxyuridine, no gene assigned.
- D-Ribose [boundary] <-> D-Ribose [cytosol]. t_DRibose, no gene assigned.
- D-Serine [boundary] <-> D-Serine [cytosol]. t_DSerine, no gene assigned.
- Glycerol [boundary] <-> Glycerol [cytosol]. t_Glycerol, no gene assigned.
- GSH [boundary] <-> GSH [cytosol]. t_GSH, no gene assigned.
- Guanine [boundary] <-> Guanine [cytosol]. t_Guanine, no gene assigned.
- H2S2O3 [boundary] <-> H2S2O3 [cytosol]. t_H2S2O3, no gene assigned.
- Heme [boundary] <-> Heme [cytosol]. t_Heme, no gene assigned.
- Homocysteine [boundary] <-> Homocysteine [cytosol]. t_Homocysteine, no gene assigned.
- HYXN [boundary] <-> HYXN [cytosol]. t_HYXN, no gene assigned.
- Inosine [boundary] <-> Inosine [cytosol]. t_Inosine, no gene assigned.
- LACT [boundary] <-> LACT [cytosol]. t_LACT, no gene assigned.
- L-Alanine [boundary] <-> L-Alanine [cytosol]. t_LAlanine, no gene assigned.
- L-Arabinose [boundary] <-> L-Arabinose [cytosol]. t_LArabinose, no gene assigned.
- L-Arginine [boundary] <-> L-Arginine [cytosol]. t_LArginine, no gene assigned.
- L-Asparagine [boundary] <-> L-Asparagine [cytosol]. t_LAsparagine, no gene assigned.
- L-Aspartate [boundary] <-> L-Aspartate [cytosol]. t_LAspartate, no gene assigned.
- L-Cysteine [boundary] <-> L-Cysteine [cytosol]. t_LCysteine, no gene assigned.
- L-Glutamate [boundary] <-> L-Glutamate [cytosol]. t_LGlutamate, no gene assigned.
- L-Glutamine [boundary] <-> L-Glutamine [cytosol]. t_LGlutamine, no gene assigned.
- L-Histidine [boundary] <-> L-Histidine [cytosol]. t_LHistidine, no gene assigned.
- L-Inositol [boundary] <-> L-Inositol [cytosol]. t_LInositol, no gene assigned.
- L-Isoleucine [boundary] <-> L-Isoleucine [cytosol]. t_LIsoleucine, no gene assigned.
- L-Leucine [boundary] <-> L-Leucine [cytosol]. t_LLeucine, no gene assigned.
- L-Lysine [boundary] <-> L-Lysine [cytosol]. t_LLysine, no gene assigned.
- L-Methionine [boundary] <-> L-Methionine [cytosol]. t_LMethionine, no gene assigned.
- L-Phenylalanine [boundary] <-> L-Phenylalanine [cytosol]. t_LPhenylalanine, no gene assigned.
- L-Threonine [boundary] <-> L-Threonine [cytosol]. t_LThreonine, no gene assigned.
- L-Tryptophan [boundary] <-> L-Tryptophan [cytosol]. t_LTryptophan, no gene assigned.
- L-Tyrosine [boundary] <-> L-Tyrosine [cytosol]. t_LTyrosine, no gene assigned.
- L-Valine [boundary] <-> L-Valine [cytosol]. t_LValine, no gene assigned.
- Maltose [boundary] <-> Maltose [cytosol]. t_Maltose, no gene assigned.
- Niacin [boundary] <-> Niacin [cytosol]. t_Niacin, no gene assigned.
- Ornithine [boundary] <-> Ornithine [cytosol]. t_Ornithine, no gene assigned.
- PPi [boundary] <-> PPi [cytosol]. t_PPi, no gene assigned.
- Pyridoxol [boundary] <-> Pyridoxol [cytosol]. t_Pyridoxol, no gene assigned.
- XAN [boundary] <-> XAN [cytosol]. t_XAN, no gene assigned.
- (R)-3-Hydroxybutanoate [boundary] <-> (R)-3-Hydroxybutanoate [cytosol]. t_(R)3Hydroxybutanoate, no gene assigned.
- 5'-Deoxyadenosine [boundary] <-> 5'-Deoxyadenosine [cytosol]. t_5Deoxyadenosine, no gene assigned.
- Acetoacetate [boundary] <-> Acetoacetate [cytosol]. t_Acetoacetate, no gene assigned.
- Citrate [boundary] <-> Citrate [cytosol]. t_Citrate, no gene assigned.
- Cys-Gly [boundary] <-> Cys-Gly [cytosol]. t_CysGly, no gene assigned.
- Dulcose [boundary] <-> Dulcose [cytosol]. t_Dulcose, no gene assigned.
- Glycine [boundary] <-> Glycine [cytosol]. t_Glycine, no gene assigned.
- Glycolaldehyde [boundary] <-> Glycolaldehyde [cytosol]. t_Glycolaldehyde, no gene assigned.
- L-Proline [boundary] <-> L-Proline [cytosol]. t_LProline, no gene assigned.
- Maltohexaose [boundary] <-> Maltohexaose [cytosol]. t_Maltohexaose, no gene assigned.
- Methanol [boundary] <-> Methanol [cytosol]. t_Methanol, no gene assigned.
- N-Acetyl-D-glucosamine [boundary] <-> N-Acetyl-D-glucosamine [cytosol]. t_NAcetylDglucosamine, no gene assigned.
- PM [boundary] <-> PM [cytosol]. t_PM, no gene assigned.
- Putrescine [boundary] <-> Putrescine [cytosol]. t_Putrescine, no gene assigned.
- Pyridoxal [boundary] <-> Pyridoxal [cytosol]. t_Pyridoxal, no gene assigned.
- Riboflavin [boundary] <-> Riboflavin [cytosol]. t_Riboflavin, no gene assigned.
- Sorbitol [boundary] <-> Sorbitol [cytosol]. t_Sorbitol, no gene assigned.
- Spermidine [boundary] <-> Spermidine [cytosol]. t_Spermidine, no gene assigned.
- Taurine [boundary] <-> Taurine [cytosol]. t_Taurine, no gene assigned.
- Thiamin [boundary] <-> Thiamin [cytosol]. t_Thiamin, no gene assigned.
- Thyminose [boundary] <-> Thyminose [cytosol]. t_Thyminose, no gene assigned.
- TRHL [boundary] <-> TRHL [cytosol]. t_TRHL, no gene assigned.
- Uracil [boundary] <-> Uracil [cytosol]. t_Uracil, no gene assigned.
- Uridine [boundary] <-> Uridine [cytosol]. t_Uridine, no gene assigned.
- Mn2+ [boundary] <-> Mn2+ [cytosol]. t_Mn2+, no gene assigned.
- Fumarate [boundary] <-> Fumarate [cytosol]. t_Fumarate, no gene assigned.
- Oxidized glutathione [boundary] <-> Oxidized glutathione [cytosol]. t_Oxidized glutathione, no gene assigned.
- Adenine [boundary] <-> Adenine [cytosol]. t_Adenine, no gene assigned.
- Nicotinamide [boundary] <-> Nicotinamide [cytosol]. t_Nicotinamide, no gene assigned.
- Co2+ [boundary] <-> Co2+ [cytosol]. t_Co2+, no gene assigned.
- D-Glutamate [boundary] <-> D-Glutamate [cytosol]. t_D-Glutamate, no gene assigned.
- Nitrate [boundary] <-> Nitrate [cytosol]. t_Nitrate, no gene assigned.
- Chorismate [boundary] <-> Chorismate [cytosol]. t_Chorismate, no gene assigned.
- Folate [boundary] <-> Folate [cytosol]. t_Folate, no gene assigned.
- N-Acetyl-D-mannosamine [boundary] <-> N-Acetyl-D-mannosamine [cytosol]. t_N-Acetyl-D-mannosamine, no gene assigned.
- Siroheme [boundary] <-> Siroheme [cytosol]. t_Siroheme, no gene assigned.
- Menaquinone 7 [boundary] <-> Menaquinone 7 [cytosol]. t_Menaquinone 7, no gene assigned.
- NADH [cytosol] + 5 H+ [cytosol] + Menaquinone 7 [cytosol] -> NAD [cytosol] + mql7 [cytosol] + 4 H+ [extracellularC]. NADH dehydrogenase (menaquinone-7 & 4 protons) (EC 1.6.5.3), no gene assigned.
- NADH [cytosol] + 3 H+ [cytosol] + Menaquinone 7 [cytosol] -> NAD [cytosol] + mql7 [cytosol] + 2 H+ [extracellularC]. NADH dehydrogenase (Menaquinone 7 & 2 protons), no gene assigned.
- 2-Demethylmenaquinone 8 [boundary] <-> 2-Demethylmenaquinone 8 [cytosol]. t_2-Demethylmenaquinone 8, no gene assigned.
- NADH [cytosol] + 2-Demethylmenaquinone 8 [cytosol] + H+ [extracellularC] -> NAD [cytosol] + 2-Demethylmenaquinol 8 [cytosol]. NADH dehydrogenase (demethylmenaquinone-8 & 3 protons) (periplasm) (EC 1.6.5.3), no gene assigned.
- NADH [cytosol] + 3.8 H+ [cytosol] + 2-Demethylmenaquinone 8 [cytosol] -> NAD [cytosol] + 2-Demethylmenaquinol 8 [cytosol] + 2.8 H+ [extracellularC]. NADH dehydrogenase (demethylmenaquinone-8 & 2.8 protons) (EC 1.6.5.3), no gene assigned.
- Menaquinone 8 [boundary] <-> Menaquinone 8 [cytosol]. t_Menaquinone 8, no gene assigned.
- NADH [cytosol] + 4 H+ [cytosol] + Menaquinone 8 [cytosol] -> NAD [cytosol] + Menaquinol 8 [cytosol] + 3 H+ [extracellularC]. NADH dehydrogenase (menaquinone-8 & 3 protons) (periplasm) (EC 1.6.5.3), no gene assigned.
- NADH [cytosol] + 3 H+ [cytosol] + Menaquinone 8 [cytosol] -> NAD [cytosol] + Menaquinol 8 [cytosol] + 2 H+ [extracellularC]. NADH dehydrogenase (menaquinone-8 & 2 protons) (EC 1.6.5.3), no gene assigned.
- Ubiquinone-8 [boundary] <-> Ubiquinone-8 [cytosol]. t_Ubiquinone-8, no gene assigned.
- 2-Oxobutyrate [boundary] <-> 2-Oxobutyrate [cytosol]. t_2-Oxobutyrate, no gene assigned.
- 3MOP [boundary] <-> 3MOP [cytosol]. t_3MOP, no gene assigned.
- ABEE [boundary] <-> ABEE [cytosol]. t_ABEE, no gene assigned.
- Neu5Ac [boundary] <-> Neu5Ac [cytosol]. t_Neu5Ac, no gene assigned.
- Glycerol-3-phosphate [boundary] <-> Glycerol-3-phosphate [cytosol]. t_Glycerol-3-phosphate, no gene assigned.
- H+ [boundary] <-> H+ [cytosol]. t_H+, no gene assigned.
- indol [boundary] <-> indol [cytosol]. t_indol, no gene assigned.
- Nicotinamide ribonucleotide [boundary] <-> Nicotinamide ribonucleotide [cytosol]. t_Nicotinamide ribonucleotide, no gene assigned.
- PAN [boundary] <-> PAN [cytosol]. t_PAN, no gene assigned.
- Pyridoxal phosphate [boundary] <-> Pyridoxal phosphate [cytosol]. t_Pyridoxal phosphate, no gene assigned.
- Zn2+ [boundary] <-> Zn2+ [cytosol]. t_Zn2+, no gene assigned.
- 1,2-Diacyl-sn-glycerol dioctadecanoyl [boundary] <-> 1,2-Diacyl-sn-glycerol dioctadecanoyl [cytosol]. t_1,2-Diacyl-sn-glycerol dioctadecanoyl, no gene assigned.
- meso-2,6-Diaminopimelate [boundary] <-> meso-2,6-Diaminopimelate [cytosol]. t_meso-2,6-Diaminopimelate, no gene assigned.
- L-Serine [boundary] <-> L-Serine [cytosol]. t_L-Serine, no gene assigned.
- D-Fructose [boundary] <-> D-Fructose [cytosol]. t_D-Fructose, no gene assigned.
- Oxalate [boundary] <-> Oxalate [cytosol]. t_Oxalate, no gene assigned.
- beta D-Galactose [boundary] <-> beta D-Galactose [cytosol]. t_beta D-Galactose, no gene assigned.
- L-Fucose [boundary] <-> L-Fucose [cytosol]. t_L-Fucose, no gene assigned.
- Arabinan [boundary] <-> Arabinan [cytosol]. t_Arabinan, no gene assigned.
- Starch [boundary] <-> Starch [cytosol]. t_Starch, no gene assigned.
- octanoate [boundary] <-> octanoate [cytosol]. t_octanoate, no gene assigned.
- Amylose [boundary] <-> Amylose [cytosol]. t_Amylose, no gene assigned.
- Isovaleric acid [boundary] <-> Isovaleric acid [cytosol]. t_Isovaleric_acid, no gene assigned.
- H2O2 [boundary] <-> H2O2 [cytosol]. t_H2O2, no gene assigned.
- NADH [cytosol] + 4 H+ [cytosol] + Ubiquinone-8 [cytosol] -> NAD [cytosol] + Ubiquinol-8 [cytosol] + 3 H+ [extracellularC]. NADH dehydrogenase (ubiquinone-8 & 3 protons) (periplasm) (EC 1.6.5.3), no gene assigned.
- QH2 [cytosol] -> Q [cytosol] + 2 H+ [extracellularC]. NADH:ubiquinone oxidoreductase (EC 1.6.5.3, 1.6.99.3), no gene assigned.
- NADH [cytosol] + 5 H+ [cytosol] + Ubiquinone-8 [cytosol] -> NAD [cytosol] + Ubiquinol-8 [cytosol] + 4 H+ [extracellularC]. NADH dehydrogenase (ubiquinone-8 & 4 protons) (EC 1.6.5.3), no gene assigned.
- NADH [cytosol] + 5 H+ [cytosol] + methylmenaquinone 7 [cytosol] -> NAD [cytosol] + methymenaquinol 7 [cytosol] + 4 H+ [extracellularC]. NADH dehydrogenase (methylmenaquinone-7 & 4 protons) (EC 1.6.5.3), no gene assigned.
- NADH [cytosol] + 4.5 H+ [cytosol] + Ubiquinone-8 [cytosol] -> NAD [cytosol] + Ubiquinol-8 [cytosol] + 3.5 H+ [extracellularC]. NADH dehydrogenase (ubiquinone-8 & 3.5 protons) (EC 1.6.5.3), no gene assigned.
- Sulfite [boundary] <-> Sulfite [cytosol]. t_Sulfite, no gene assigned.